Alanine, aspartate and glutamate metabolism in Gardnerella vaginalis 409-05
Subsystem of 553190.4 (emmamglass/Gardnerella_Pangenome), a genome-scale metabolic model of Gardnerella vaginalis 409-05. It holds 11 reactions and 16 genes.
The model file names no subsystems; reactions are grouped by the subsystem or pathway that their identifiers have in BiGG, VMH, KEGG or MetaCyc, so a group may be only a fragment of its pathway.
Gene identifiers with a prefix, such as gva:HMPREF0424_0674, appear to be sequence matches in KEGG and can belong to other species.

- Citrulline + ATP + L-Aspartate => PPi + AMP + 2 H+ + L-Argininosuccinate in the cytosol. ARGSS (EC 6.3.4.5), encoded by gva:HMPREF0424_0674.
- L-Argininosuccinate <=> L-Arginine + Fumarate in the cytosol. 2-(Nomega-L-arginino)succinate arginine-lyase (fumarate-forming) (EC 4.3.2.1), encoded by gva:HMPREF0424_0675 or cbol:CGC65_22565.
- L-Aspartate <=> D-Aspartate in the cytosol. Aspartate Racemase (EC 5.1.1.13), encoded by gva:HMPREF0424_0465.
- H2O + L-Glutamine => NH3 + L-Glutamate in the cytosol. GLUN (EC 3.5.1.2, 3.5.1.38, 6.3.5.4), encoded by gva:HMPREF0424_0917 or haxi:HAALTHF_04080n or gva:HMPREF0424_0918.
- 2-Oxoglutarate + L-Alanine <=> Pyruvate + L-Glutamate in the cytosol. ALT (EC 2.6.1.2), encoded by gva:HMPREF0424_0819 or gva:HMPREF0424_1311.
- NADP + 2 L-Glutamate <=> NADPH + 2-Oxoglutarate + L-Glutamine + H+ in the cytosol. GOGAT (EC 1.4.1.13), encoded by dms:E8L03_11935 or mcg:GL4_3123.
- H2O + NADP + L-Glutamate <=> NADPH + NH3 + 2-Oxoglutarate + H+ in the cytosol. Glutamate Dehydrogenase 2 (EC 1.4.1.3, 1.4.1.4), encoded by dms:E8L03_11935 or mcg:GL4_3123.
- 2-Oxoglutarate + L-Aspartate <=> L-Glutamate + Oxaloacetate in the cytosol. 2-oxoglutarate-glutamate aminotransferase (EC 2.6.1.1), encoded by gva:HMPREF0424_1220.
- ATP + NH3 + L-Glutamate => ADP + Phosphate + L-Glutamine + H+ in the cytosol. Glutamate-Ammonia Ligase (EC 6.3.1.2), encoded by gva:HMPREF0424_1112 or gva:HMPREF0424_1140.
- L-Glutamine + D-fructose-6-phosphate <=> D-Glucosamine phosphate + L-Glutamate in the cytosol. Glucosamine--Fructose-6-Phosphate Aminotransferase (Isomerizing) (EC 2.6.1.16), encoded by gva:HMPREF0424_1065.
- H2O + ATP + L-Aspartate + L-Glutamine => L-Asparagine + PPi + AMP + L-Glutamate + 2 H+ in the cytosol. AS (EC 6.3.5.4), encoded by gva:HMPREF0424_0474.

Genes: gva:HMPREF0424_0917, haxi:HAALTHF_04080n, gva:HMPREF0424_0918, gva:HMPREF0424_0819, gva:HMPREF0424_1311, dms:E8L03_11935, mcg:GL4_3123, gva:HMPREF0424_0675, cbol:CGC65_22565, gva:HMPREF0424_1112, gva:HMPREF0424_1140, gva:HMPREF0424_1065, gva:HMPREF0424_0474, gva:HMPREF0424_1220, gva:HMPREF0424_0674, gva:HMPREF0424_0465